Transport [c, vm] in Saccharomyces cerevisiae S288C
Subsystem of The Consensus Genome-Scale Metabolic Model of Yeast (hongzhonglu/digital_cell_course), a genome-scale metabolic model of Saccharomyces cerevisiae S288C. It holds 13 reactions.

reaction | equation | compartment | EC | gene rule | PMID
H2O transport, cytoplasm-vacuolar membrane | H2O [cytoplasm] <-> H2O [vacuolar membrane] | several | - | - | -
H+ transport, cytoplasm-vacuolar membrane | H+ [cytoplasm] <-> H+ [vacuolar membrane] | several | - | - | -
ATP transport, cytoplasm-vacuolar membrane | ATP [cytoplasm] <-> ATP [vacuolar membrane] | several | - | - | -
ADP transport, cytoplasm-vacuolar membrane | ADP [cytoplasm] <-> ADP [vacuolar membrane] | several | - | - | -
carbon dioxide transport, cytoplasm-vacuolar membrane | CO2 [cytoplasm] <-> CO2 [vacuolar membrane] | several | - | - | -
1-phosphatidyl-1D-myo-inositol 3,5-bisphosphate (1-16:0, 2-16:1) transport, vacuolar membrane-cytoplasm | 1-phosphatidyl-1D-myo-inositol 3,5-bisphosphate (1-16:0, 2-16:1) [vacuolar membrane] <-> 1-phosphatidyl-1D-myo-inositol 3,5-bisphosphate (1-16:0, 2-16:1) [cytoplasm] | several | - | - | -
1-phosphatidyl-1D-myo-inositol 3,5-bisphosphate (1-16:1, 2-16:1) transport, vacuolar membrane-cytoplasm | 1-phosphatidyl-1D-myo-inositol 3,5-bisphosphate (1-16:1, 2-16:1) [vacuolar membrane] <-> 1-phosphatidyl-1D-myo-inositol 3,5-bisphosphate (1-16:1, 2-16:1) [cytoplasm] | several | - | - | -
1-phosphatidyl-1D-myo-inositol 3,5-bisphosphate (1-18:0, 2-16:1) transport, vacuolar membrane-cytoplasm | 1-phosphatidyl-1D-myo-inositol 3,5-bisphosphate (1-18:0, 2-16:1) [vacuolar membrane] <-> 1-phosphatidyl-1D-myo-inositol 3,5-bisphosphate (1-18:0, 2-16:1) [cytoplasm] | several | - | - | -
1-phosphatidyl-1D-myo-inositol 3,5-bisphosphate (1-18:1, 2-16:1) transport, vacuolar membrane-cytoplasm | 1-phosphatidyl-1D-myo-inositol 3,5-bisphosphate (1-18:1, 2-16:1) [vacuolar membrane] <-> 1-phosphatidyl-1D-myo-inositol 3,5-bisphosphate (1-18:1, 2-16:1) [cytoplasm] | several | - | - | -
1-phosphatidyl-1D-myo-inositol 3,5-bisphosphate (1-16:0, 2-18:1) transport, vacuolar membrane-cytoplasm | 1-phosphatidyl-1D-myo-inositol 3,5-bisphosphate (1-16:0, 2-18:1) [vacuolar membrane] <-> 1-phosphatidyl-1D-myo-inositol 3,5-bisphosphate (1-16:0, 2-18:1) [cytoplasm] | several | - | - | -
1-phosphatidyl-1D-myo-inositol 3,5-bisphosphate (1-16:1, 2-18:1) transport, vacuolar membrane-cytoplasm | 1-phosphatidyl-1D-myo-inositol 3,5-bisphosphate (1-16:1, 2-18:1) [vacuolar membrane] <-> 1-phosphatidyl-1D-myo-inositol 3,5-bisphosphate (1-16:1, 2-18:1) [cytoplasm] | several | - | - | -
1-phosphatidyl-1D-myo-inositol 3,5-bisphosphate (1-18:0, 2-18:1) transport, vacuolar membrane-cytoplasm | 1-phosphatidyl-1D-myo-inositol 3,5-bisphosphate (1-18:0, 2-18:1) [vacuolar membrane] <-> 1-phosphatidyl-1D-myo-inositol 3,5-bisphosphate (1-18:0, 2-18:1) [cytoplasm] | several | - | - | -
1-phosphatidyl-1D-myo-inositol 3,5-bisphosphate (1-18:1, 2-18:1) transport, vacuolar membrane-cytoplasm | 1-phosphatidyl-1D-myo-inositol 3,5-bisphosphate (1-18:1, 2-18:1) [vacuolar membrane] <-> 1-phosphatidyl-1D-myo-inositol 3,5-bisphosphate (1-18:1, 2-18:1) [cytoplasm] | several | - | - | -